# Purine metabolism - Wolbachia endosymbiont of Delia radicum
KEGG pathway wej00230
Organism: Wolbachia endosymbiont of Delia radicum (Prokaryotes > Bacteria > Alphaproteobacteria > Wolbachia)
Projected from a reference pathway through KEGG orthologs, so not all of it need apply to this organism.
Class: Metabolism > Nucleotide metabolism

De novo purine biosynthesis, PRPP + glutamine => IMP (module M00048, complete in this genome):
(1) 5-Phospho-alpha-D-ribose 1-diphosphate + L-Glutamine => 5-Phosphoribosylamine. 5-Phosphoribosylamine + Diphosphate + L-Glutamate <=> L-Glutamine + 5-Phospho-alpha-D-ribose 1-diphosphate + H2O (R01072, EC 2.4.2.14). Catalysed by amidophosphoribosyltransferase: purF (L2227_03310).
(2) 5-Phosphoribosylamine => 5'-Phosphoribosylglycinamide. ATP + 5-Phosphoribosylamine + Glycine <=> ADP + Orthophosphate + 5'-Phosphoribosylglycinamide (R04144, EC 6.3.4.13). Catalysed by phosphoribosylamine---glycine ligase: purD (L2227_06815).
(3) 5'-Phosphoribosylglycinamide => 5'-Phosphoribosyl-N-formylglycinamide. 10-Formyltetrahydrofolate + 5'-Phosphoribosylglycinamide <=> Tetrahydrofolate + 5'-Phosphoribosyl-N-formylglycinamide (R04325, EC 2.1.2.2). Catalysed by phosphoribosylglycinamide formyltransferase 1: purN (L2227_07505).
(4) 5'-Phosphoribosyl-N-formylglycinamide => 2-(Formamido)-N1-(5'-phosphoribosyl)acetamidine. ATP + 5'-Phosphoribosyl-N-formylglycinamide + L-Glutamine + H2O <=> ADP + Orthophosphate + 2-(Formamido)-N1-(5'-phosphoribosyl)acetamidine + L-Glutamate (R04463, EC 6.3.5.3). Catalysed by phosphoribosylformylglycinamidine synthase subunit PurQ / glutaminase: L2227_05440; phosphoribosylformylglycinamidine synthase subunit PurSL: L2227_06105.
(5) 2-(Formamido)-N1-(5'-phosphoribosyl)acetamidine => Aminoimidazole ribotide. ATP + 2-(Formamido)-N1-(5'-phosphoribosyl)acetamidine <=> ADP + Orthophosphate + Aminoimidazole ribotide (R04208, EC 6.3.3.1). Catalysed by phosphoribosylformylglycinamidine cyclo-ligase: purM (L2227_05410).
(6) Aminoimidazole ribotide => 5-Carboxyamino-1-(5-phospho-D-ribosyl)imidazole. ATP + Aminoimidazole ribotide + HCO3- <=> ADP + Orthophosphate + 5-Carboxyamino-1-(5-phospho-D-ribosyl)imidazole (R07404, EC 6.3.4.18). Catalysed by 5-(carboxyamino)imidazole ribonucleotide synthase: L2227_04975.
(7) 5-Carboxyamino-1-(5-phospho-D-ribosyl)imidazole <=> 1-(5-Phospho-D-ribosyl)-5-amino-4-imidazolecarboxylate (R07405, EC 5.4.99.18). Catalysed by 5-(carboxyamino)imidazole ribonucleotide mutase: purE (L2227_04245).
(8) 1-(5-Phospho-D-ribosyl)-5-amino-4-imidazolecarboxylate <=> 1-(5'-Phosphoribosyl)-5-amino-4-(N-succinocarboxamide)-imidazole. ATP + 1-(5-Phospho-D-ribosyl)-5-amino-4-imidazolecarboxylate + L-Aspartate <=> ADP + Orthophosphate + 1-(5'-Phosphoribosyl)-5-amino-4-(N-succinocarboxamide)-imidazole (R04591, EC 6.3.2.6). Catalysed by phosphoribosylaminoimidazole-succinocarboxamide synthase: L2227_05415.
(9) 1-(5'-Phosphoribosyl)-5-amino-4-(N-succinocarboxamide)-imidazole <=> 1-(5'-Phosphoribosyl)-5-amino-4-imidazolecarboxamide. 1-(5'-Phosphoribosyl)-5-amino-4-(N-succinocarboxamide)-imidazole <=> Fumarate + 1-(5'-Phosphoribosyl)-5-amino-4-imidazolecarboxamide (R04559, EC 4.3.2.2). Catalysed by adenylosuccinate lyase: purB (L2227_07405).
(10) 1-(5'-Phosphoribosyl)-5-amino-4-imidazolecarboxamide => 1-(5'-Phosphoribosyl)-5-formamido-4-imidazolecarboxamide. 10-Formyltetrahydrofolate + 1-(5'-Phosphoribosyl)-5-amino-4-imidazolecarboxamide <=> Tetrahydrofolate + 1-(5'-Phosphoribosyl)-5-formamido-4-imidazolecarboxamide (R04560, EC 2.1.2.3). Catalysed by phosphoribosylaminoimidazolecarboxamide formyltransferase / IMP cyclohydrolase: purH (L2227_00505).
(11) 1-(5'-Phosphoribosyl)-5-formamido-4-imidazolecarboxamide <=> IMP. IMP + H2O <=> 1-(5'-Phosphoribosyl)-5-formamido-4-imidazolecarboxamide (R01127, EC 3.5.4.10). Catalysed by phosphoribosylaminoimidazolecarboxamide formyltransferase / IMP cyclohydrolase: purH.

Guanine ribonucleotide biosynthesis, IMP => GDP,GTP (module M00050, complete in this genome):
(1) IMP => Xanthosine 5'-phosphate. IMP + NAD+ + H2O <=> Xanthosine 5'-phosphate + NADH + H+ (R01130, EC 1.1.1.205). Catalysed by IMP dehydrogenase: guaB (L2227_04845).
(2) Xanthosine 5'-phosphate => GMP. ATP + Xanthosine 5'-phosphate + Ammonia <=> AMP + Diphosphate + GMP (R01230, EC 6.3.5.2). Catalysed by GMP synthase (glutamine-hydrolysing): guaA (L2227_07185). Alternatively: ATP + Xanthosine 5'-phosphate + L-Glutamine + H2O <=> AMP + Diphosphate + GMP + L-Glutamate (R01231, EC 6.3.5.2). Catalysed by GMP synthase (glutamine-hydrolysing): guaA.
(3) GMP <=> GDP. ATP + GMP <=> ADP + GDP (R00332, EC 2.7.4.8). Catalysed by guanylate kinase: gmk (L2227_00975).
(4) GDP <=> GTP. ATP + GDP <=> ADP + GTP (R00330, EC 2.7.4.6). Catalysed by nucleoside-diphosphate kinase: ndk (L2227_05875).

Adenine ribonucleotide biosynthesis, IMP => ADP,ATP (module M00049, complete in this genome):
(1) IMP => N6-(1,2-Dicarboxyethyl)-AMP. GTP + IMP + L-Aspartate <=> GDP + Orthophosphate + N6-(1,2-Dicarboxyethyl)-AMP (R01135, EC 6.3.4.4). Catalysed by adenylosuccinate synthase: L2227_01625.
(2) N6-(1,2-Dicarboxyethyl)-AMP => AMP. N6-(1,2-Dicarboxyethyl)-AMP <=> Fumarate + AMP (R01083, EC 4.3.2.2). Catalysed by adenylosuccinate lyase: purB.
(3) AMP <=> ADP. ATP + AMP <=> 2 ADP (R00127, EC 2.7.4.3). Catalysed by adenylate kinase: L2227_01380.
(4) ADP <=> ATP. ATP + NDP <=> ADP + Nucleoside triphosphate (R00331, EC 2.7.4.6). Catalysed by nucleoside-diphosphate kinase: ndk.

Deoxyribonucleotide biosynthesis, ADP/GDP/CDP/UDP => dATP/dGTP/dCTP/dUTP (module M00053, complete in this genome):
(1) ADP => dADP. dADP + Thioredoxin disulfide + H2O <=> Thioredoxin + ADP (R02017, EC 1.17.4.1). Catalysed by ribonucleoside-diphosphate reductase alpha chain: L2227_07190; ribonucleoside-diphosphate reductase beta chain: L2227_02475.
(2) dADP <=> dATP. ATP + dADP <=> ADP + dATP (R01137, EC 2.7.4.6). Catalysed by nucleoside-diphosphate kinase: ndk.
(3) New starting compound: GDP => dGDP. dGDP + Thioredoxin disulfide + H2O <=> GDP + Thioredoxin (R02019, EC 1.17.4.1). Catalysed by ribonucleoside-diphosphate reductase alpha chain: L2227_07190; ribonucleoside-diphosphate reductase beta chain: L2227_02475.
(4) dGDP <=> dGTP. ATP + dGDP <=> ADP + dGTP (R01857, EC 2.7.4.6). Catalysed by nucleoside-diphosphate kinase: ndk.
(5) New starting compound: CDP => dCDP. dCDP + Thioredoxin disulfide + H2O <=> Thioredoxin + CDP (R02024, EC 1.17.4.1). Catalysed by ribonucleoside-diphosphate reductase alpha chain: L2227_07190; ribonucleoside-diphosphate reductase beta chain: L2227_02475.
(6) dCDP => dCTP. ATP + dCDP <=> ADP + dCTP (R02326, EC 2.7.4.6). Catalysed by nucleoside-diphosphate kinase: ndk.
(7) New starting compound: UDP => dUDP. dUDP + Thioredoxin disulfide + H2O <=> Thioredoxin + UDP (R02018, EC 1.17.4.1). Catalysed by ribonucleoside-diphosphate reductase alpha chain: L2227_07190; ribonucleoside-diphosphate reductase beta chain: L2227_02475.
(8) dUDP => dUTP. ATP + dUDP <=> ADP + dUTP (R02331, EC 2.7.4.6). Catalysed by nucleoside-diphosphate kinase: ndk.

Further reactions:
* IMP => Inosine. IMP + H2O <=> Inosine + Orthophosphate (R01126, EC 3.1.3.5). Catalysed by 5'/3'-nucleotidase: surE (L2227_02375).
* AMP => Adenosine. AMP + H2O <=> Adenosine + Orthophosphate (R00183, EC 3.1.3.5). Catalysed by 5'/3'-nucleotidase: surE.
* GMP => Guanosine. GMP + H2O <=> Guanosine + Orthophosphate (R01227, EC 3.1.3.5). Catalysed by 5'/3'-nucleotidase: surE.
* D-Ribose 5-phosphate => 5-Phospho-alpha-D-ribose 1-diphosphate. ATP + D-Ribose 5-phosphate <=> AMP + 5-Phospho-alpha-D-ribose 1-diphosphate (R01049, EC 2.7.6.1). Catalysed by ribose-phosphate pyrophosphokinase: L2227_04625.
* dAMP <=> dADP. ATP + dAMP <=> ADP + dADP (R01547, EC 2.7.4.3). Catalysed by adenylate kinase: L2227_01380.
* dAMP <=> Deoxyadenosine. dAMP + H2O <=> Deoxyadenosine + Orthophosphate (R02088, EC 3.1.3.5). Catalysed by 5'/3'-nucleotidase: surE.
* Xanthosine 5'-phosphate => Xanthosine. Xanthosine 5'-phosphate + H2O <=> Xanthosine + Orthophosphate (R02719, EC 3.1.3.5). Catalysed by 5'/3'-nucleotidase: surE.
* dGMP <=> Deoxyguanosine. dGMP + H2O <=> Deoxyguanosine + Orthophosphate (R01968, EC 3.1.3.5). Catalysed by 5'/3'-nucleotidase: surE.
* dGMP <=> dGDP. ATP + dGMP <=> ADP + dGDP (R02090, EC 2.7.4.8). Catalysed by guanylate kinase: gmk.
* N6-Succino-2-amino-2'-deoxyadenylate => dZMP. N6-Succino-2-amino-2'-deoxyadenylate <=> dZMP + Fumarate (R12851, EC 4.3.2.2). Catalysed by adenylosuccinate lyase: purB.
* dZMP => dZDP. dZMP + ATP <=> dZDP + ADP (R12852, EC 2.7.4.8). Catalysed by guanylate kinase: gmk.
* dZDP => dZTP. dZDP + ATP <=> dZTP + ADP (R12853, EC 2.7.4.6). Catalysed by nucleoside-diphosphate kinase: ndk.
* dGTP => Deoxyguanosine. dGTP + H2O <=> Deoxyguanosine + Triphosphate (R01856, EC 3.1.5.1). Catalysed by dGTPase: L2227_03245.
* IDP <=> ITP. ATP + IDP <=> ADP + ITP (R00722, EC 2.7.4.6). Catalysed by nucleoside-diphosphate kinase: ndk.
* dIDP <=> dITP. ATP + dIDP <=> ADP + dITP (R03530, EC 2.7.4.6). Catalysed by nucleoside-diphosphate kinase: ndk.
* 3'-AMP => Adenosine. 3'-AMP + H2O <=> Adenosine + Orthophosphate (R01562, EC 3.1.3.6). Catalysed by 5'/3'-nucleotidase: surE.
* Guanosine 3'-phosphate => Guanosine. Guanosine 3'-phosphate + H2O <=> Guanosine + Orthophosphate (R02148, EC 3.1.3.6). Catalysed by 5'/3'-nucleotidase: surE.

Modules complete in this genome:
* De novo purine biosynthesis, PRPP + glutamine => IMP (M00048)
* Adenine ribonucleotide biosynthesis, IMP => ADP,ATP (M00049)
* Guanine ribonucleotide biosynthesis, IMP => GDP,GTP (M00050)
* Deoxyribonucleotide biosynthesis, ADP/GDP/CDP/UDP => dATP/dGTP/dCTP/dUTP (M00053)
* PRPP biosynthesis, ribose-5P => PRPP (M00005)
